Generated by homology with MetaCyc database (JunGeng/Microbiota-D3): CDP-4-dehydro-3,6-dideoxy-D-glucose biosynthesis
Organism: Oribacterium sinus F0268
3 reactions and 3 genes.

1. alpha-D-glucose-1-phosphate cytidylyltransferase, EC 2.7.7.33
   CTP + alpha-D-glucopyranose 1-phosphate + H+ <-> CDP-alpha-D-glucose + diphosphate  (system)
   Genes: WP_007157794.1

2. CDP-D-glucose-4,6-dehydratase, EC 4.2.1.45
   CDP-alpha-D-glucose -> CDP-4-dehydro-6-deoxy-alpha-D-glucose + H2O  (system)
   Genes: WP_007157793.1

3. CDP-4-dehydro-6-deoxyglucose reductase, EC 1.17.1.1
   CDP-4-dehydro-6-deoxy-alpha-D-glucose + NADH-P-OR-NOP + H+ -> CDP-4-dehydro-3,6-dideoxy-alpha-D-glucose + NAD(P)+ + H2O  (system)
   Genes: WP_007157017.1

Genes: WP_007157793.1, WP_007157794.1, WP_007157017.1